Akkermansia muciniphila ATCC BAA 835 (maitevs/proyecto_redes): TETRAHYDROBIOPTERIN METABOLISM
Organism: Akkermansia muciniphila
4 reactions and 3 genes.
The model file names no subsystems; reactions are grouped by the subsystem or pathway that their identifiers have in BiGG, VMH, KEGG or MetaCyc, so a group may be only a fragment of its pathway.

1. GTP 7, 8-8, 9-Dihydrolase, EC 3.5.4.16
   GTP + Water => Formamidopyrimidine nucleoside triphosphate  (cytosol)
   Genes: 349741_23_peg_119

2. 2-Amino-4-Hydroxy-6- (Erythro-1, 2, 3-Trihydroxypropyl) Dihydropteridine Triphosphate 7, 8-8, 9-Dihydrolase, EC 3.5.4.16
   7,8-dihydroneopterin 3-triphosphate(4-) + Water => 2,5-Diamino-6-(5-triphosphoryl-3,4-trihydroxy-2-oxopentyl)- amino-4-oxopyrimidine  (cytosol)
   Genes: 349741_23_peg_119

3. GTP 7, 8-8, 9-Dihydrolase, EC 3.5.4.16
   2,5-Diaminopyrimidine nucleoside triphosphate => 2,5-Diamino-6-(5-triphosphoryl-3,4-trihydroxy-2-oxopentyl)- amino-4-oxopyrimidine  (cytosol)
   Genes: 349741_23_peg_119

4. NADPH:6, 7-Dihydropteridine Oxidoreductase Ec:1.5.1.34
   6,7-dihydrobiopterin + Proton + Nicotinamide adenine dinucleotide phosphate - reduced => Nicotinamide adenine dinucleotide phosphate + 5,6,7,8-tetrahydrobiopterin  (cytosol)
   Genes: 349741_23_peg_2544 or 349741_23_peg_1703